One subsystem of AGORA2 Lactococcus lactis subsp lactis CV56, a genome-scale metabolic model of Lactococcus lactis subsp lactis CV56, version 2.01: 6 reactions and 6 genes.
Reactions are grouped by the subsystem they have in other AGORA2 strains.

1. 1-deoxy-D-xylulose 5-phosphate synthase, EC 4.1.3.37
   Glyceraldehyde 3-phosphate + H+ + Pyruvate -> CO2 + 1-deoxy-D-xylulose 5-phosphate  (cytoplasm)
   Genes: 929102.3.1442.peg or 929102.3.1644.peg or 929102.3.1645.peg

2. geranylgeranyltranstransferase, EC 2.5.1.81
   2-trans,6-trans,10-trans-geranylgeranyl diphosphate(3-) + Isopentenyl diphosphate -> all-trans-Pentaprenyl diphosphate + Diphosphate  (cytoplasm)
   Genes: CVCAS_RS06695 or CVCAS_RS00910 or CVCAS_RS06690

3. trans-pentaprenyltranstransferase, EC 2.5.1.90
   Isopentenyl diphosphate + all-trans-Pentaprenyl diphosphate -> all-trans-Hexaprenyl diphosphate + Diphosphate  (cytoplasm)
   Genes: CVCAS_RS06695 or CVCAS_RS00910 or CVCAS_RS06690

4. trans-hexaprenyltranstransferase, EC 2.5.1.30
   all-trans-Hexaprenyl diphosphate + Isopentenyl diphosphate -> all-trans-Heptaprenyl diphosphate + Diphosphate  (cytoplasm)
   Genes: (CVCAS_RS00910 or CVCAS_RS06695) and CVCAS_RS06690

5. all-trans-Heptaprenyltransferase, EC 2.5.1.90
   all-trans-Heptaprenyl diphosphate + Isopentenyl diphosphate -> all-trans-Octaprenyl diphosphate + Diphosphate  (cytoplasm)

6. prenyl transferase, EC 2.5.1.30
   Farnesyl diphosphate + 4 Isopentenyl diphosphate -> all-trans-Heptaprenyl diphosphate + 4 Diphosphate  (cytoplasm)

Subsystem: Terpenoid backbone biosynthesis